Carbon fixation in photosynthetic organisms in Gardnerella pickettii 00703Bmash
Subsystem of 698958.3 (emmamglass/Gardnerella_Pangenome), a genome-scale metabolic model of Gardnerella pickettii 00703Bmash. It holds 3 reactions and 4 genes.
The model file names no subsystems; reactions are grouped by the subsystem or pathway that their identifiers have in BiGG, VMH, KEGG or MetaCyc, so a group may be only a fragment of its pathway.
Gene identifiers with a prefix, such as apv:Apar_0129, appear to be sequence matches in KEGG and can belong to other species.

reaction | equation | compartment | EC | gene rule | PMID
Transketolase, Putative | D-fructose-6-phosphate + Glyceraldehyde3-phosphate <-> D-Xylulose5-phosphate + D-Erythrose4-phosphate | cytosol | 2.2.1.1 | apv:Apar_0129 or gva:HMPREF0424_0902 | -
Sedoheptulose 1,7-Bisphosphate D-Glyceraldehyde-3-Phosphate-Lyase | Glycerone-phosphate + D-Erythrose4-phosphate <-> Sedoheptulose 1,7-bisphosphate | cytosol | 4.1.2.-, 4.1.2.13 | gvg:HMPREF0421_20056 | -
D-fructose-6-phosphate D-erythrose-4-phosphate-lyase (adding phosphate, acetyl-phosphate-forming) | 6-O-phosphonato-beta-D-fructofuranose + Phosphate -> H2O + Acetylphosphate + D-Erythrose4-phosphate | cytosol | 4.1.2.22 | gvg:HMPREF0421_20576 | -